AGORA2 Cutibacterium acnes HL082PA2: Alanine and aspartate metabolism
Organism: Cutibacterium acnes HL082PA2
11 reactions and 11 genes.

reaction | equation | compartment | EC | gene rule | PMID
L-alanine dehydrogenase | L-alanine + H2O + NAD+ -> H+ + NADH + Ammonium + Pyruvate | cytosol | 1.4.1.1 | 765121.3.1491.peg | -
D-alanine aminotransferase | L-glutamate + Pyruvate <-> 2-Oxoglutarate + D-alanine | cytosol | - | - | -
D-alanine--D-alanine ligase (EC 6.3.2.4) | 2 D-alanine + ATP -> ADP + D-Alanyl-D-alanine + H+ + phosphate | cytosol | 6.3.2.4 | - | -
Alanine Racemase | L-alanine <-> D-alanine | cytosol | 5.1.1.1 | 765121.3.1518.peg | -
N-Acetyl-L-Aspartate Amidohydrolase | N-acetyl-L-aspartate(2-) + H2O -> Acetate + L-aspartate | cytosol | 3.5.1.15 | WP_002513724.1 or HMPREF9619_RS07620 | -
Argininosuccinate Synthase | L-aspartate + ATP + L-citrulline -> AMP + N(omega)-(L-Arginino)succinate + H+ + Diphosphate | cytosol | 6.3.4.5 | 765121.3.1383_23.peg | -
Argininosuccinate Lyase | N(omega)-(L-Arginino)succinate <-> L-arginine + Fumarate | cytosol | 4.3.2.1 | 765121.3.137_25.peg or 765121.3.316_26.peg | -
Asparagine Synthase (Glutamine-Hydrolysing) | L-aspartate + ATP + L-glutamine + H2O -> AMP + L-asparagine + L-glutamate + H+ + Diphosphate | cytosol | 6.3.5.4 | - | -
L-Asparagine:hydroxylamine gamma-aspartyltransferase | L-asparagine + H+ + Hydroxylamine <-> L-Aspartylhydroxamate + Ammonium | cytosol | - | WP_075260112.1 | -
L-Asparagine Amidohydrolase / Cyanoamino Acid Metabolism / Nitrogen Metabolism Ec:3.5.1.1 Ec:3.5.1.38 | L-asparagine + H2O -> L-aspartate + Ammonium | cytosol | 3.5.1.38 | 765121.3.1987_16.peg | -
L-aspartase | L-aspartate -> Fumarate + Ammonium | cytosol | 4.3.1.1 | WP_075260122.1 or HMPREF9619_RS03295 | -

Genes: 765121.3.1491.peg, 765121.3.1518.peg, 765121.3.137_25.peg, 765121.3.316_26.peg, 765121.3.1383_23.peg, WP_075260122.1, HMPREF9619_RS03295, WP_075260112.1, WP_002513724.1, HMPREF9619_RS07620, 765121.3.1987_16.peg